choline biosynthesis II in Neurospora crassa OR74A
Subsystem of iJDZ836 (ModelSEED/ModelSEEDDatabase), a genome-scale metabolic model of Neurospora crassa OR74A. It holds 3 reactions.

- ethanolamine + S-adenosyl-L-methionine => N-monomethylethanolamine + S-adenosyl-L-homocysteine + H+ in the cytosol. RXN-5761 (EC 2.1.1.-), no gene assigned.
- N-monomethylethanolamine + S-adenosyl-L-methionine => N-dimethylethanolamine + S-adenosyl-L-homocysteine + H+ in the cytosol. RXN-5762 (EC 2.1.1.-), no gene assigned.
- N-dimethylethanolamine + S-adenosyl-L-methionine => choline + S-adenosyl-L-homocysteine + H+ in the cytosol. RXN-5763 (EC 2.1.1.-), no gene assigned.